Pseudomonas_E_sp_S8_bc07_testmultiplegenomes (TheMEMOLab/SalmonMicrobialGenomeAtlas_SMGA): Thiamine metabolism
Organism: an organism or community that the file does not name
9 reactions and 7 genes.

1. 4-amino-2-methyl-5-phosphomethylpyrimidine synthetase (AMPMS2)
   5-amino-1-(5-phospho-D-ribosyl)imidazole + H2O + NAD+ -> 4-Amino-2-methyl-5-phosphomethylpyrimidine + 2 Formate + 3 H+ + NADH  (cytosol)
   Genes: Pseudomonas_E_sp._S8_bc07__testmultiplegenomes.RAST.CDS.3901 or Pseudomonas_E_sp._S8_bc07__testmultiplegenomes.RAST.CDS.3900

2. phosphomethylpyrimidine kinase (PMPK), EC 2.7.4.7
   4-Amino-2-methyl-5-phosphomethylpyrimidine + ATP -> 2-Methyl-4-amino-5-hydroxymethylpyrimidine diphosphate + ADP  (cytosol)
   Genes: Pseudomonas_E_sp._S8_bc07__testmultiplegenomes.RAST.CDS.5389

3. thiamine-phosphate diphosphorylase (TMPPP), EC 2.5.1.3
   2-Methyl-4-amino-5-hydroxymethylpyrimidine diphosphate + 4-Methyl-5-(2-phosphoethyl)-thiazole + H+ -> Diphosphate + Thiamin monophosphate  (cytosol)
   Genes: Pseudomonas_E_sp._S8_bc07__testmultiplegenomes.RAST.CDS.5388

4. thiamine-phosphate kinase (TMPK), EC 2.7.4.16
   ATP + Thiamin monophosphate -> ADP + Thiamine diphosphate  (cytosol)
   Genes: Pseudomonas_E_sp._S8_bc07__testmultiplegenomes.RAST.CDS.5314

5. 4-amino-2-methyl-5-phosphomethylpyrimidine synthetase (AMPMS3)
   5-amino-1-(5-phospho-D-ribosyl)imidazole + S-Adenosyl-L-methionine -> 4-Amino-2-methyl-5-phosphomethylpyrimidine + carbon monoxide + 5-Deoxyadenosine + Formate + 2 H+ + L-methionine  (cytosol)
   Genes: Pseudomonas_E_sp._S8_bc07__testmultiplegenomes.RAST.CDS.3900 or Pseudomonas_E_sp._S8_bc07__testmultiplegenomes.RAST.CDS.3901

6. Glycine oxidase (GLYO)
   Glycine + O2 -> Hydrogen peroxide + Iminoglycine  (cytosol)
   Genes: Pseudomonas_E_sp._S8_bc07__testmultiplegenomes.RAST.CDS.5512 or Pseudomonas_E_sp._S8_bc07__testmultiplegenomes.RAST.CDS.784

7. Glycine oxidase (GLYO1), EC 1.4.3.19, 1.4.3.3
   Glycine + H2O + O2 -> glyoxylate + Hydrogen peroxide + Ammonium  (cytosol)
   Genes: Pseudomonas_E_sp._S8_bc07__testmultiplegenomes.RAST.CDS.5512 or Pseudomonas_E_sp._S8_bc07__testmultiplegenomes.RAST.CDS.784

8. hydroxymethylpyrimidine kinase (ATP) (HMPK1), EC 2.7.1.49
   4-Amino-5-hydroxymethyl-2-methylpyrimidine + ATP -> 4-Amino-2-methyl-5-phosphomethylpyrimidine + ADP + H+  (cytosol)
   Genes: Pseudomonas_E_sp._S8_bc07__testmultiplegenomes.RAST.CDS.5389

9. Thiamin Pyrophosphokinase (Ec 2.7.6.2) (TMDPK)
   ATP + Thiamin -> AMP + H+ + Thiamine diphosphate  (cytosol)

Genes: Pseudomonas_E_sp._S8_bc07__testmultiplegenomes.RAST.CDS.3901, Pseudomonas_E_sp._S8_bc07__testmultiplegenomes.RAST.CDS.3900, Pseudomonas_E_sp._S8_bc07__testmultiplegenomes.RAST.CDS.5512, Pseudomonas_E_sp._S8_bc07__testmultiplegenomes.RAST.CDS.784, Pseudomonas_E_sp._S8_bc07__testmultiplegenomes.RAST.CDS.5389, Pseudomonas_E_sp._S8_bc07__testmultiplegenomes.RAST.CDS.5314, Pseudomonas_E_sp._S8_bc07__testmultiplegenomes.RAST.CDS.5388